AGORA2 Brevibacillus agri 5 2: Citric acid cycle
Organism: Brevibacillus agri 5 2
21 reactions and 21 genes.

1. succinate dehyrdogenase (SUCD4), EC 1.3.99.1
   FADH2 + Ubiquinone-8 ⇌ FAD + Ubiquinol-8  (cytosol)
   Genes: (g.240096.CDS.1007 and g.240096.CDS.955) or g.240096.CDS.1875

2. aconitase (half-reaction A, Citrate hydro-lyase) (ACONTa), EC 4.2.1.3
   Citrate ⇌ cis-Aconitate + H2O  (cytosol)
   Genes: unknown gene and g.240096.CDS.276

3. aconitase (half-reaction B, Isocitrate hydro-lyase) (ACONTb), EC 4.2.1.3
   cis-Aconitate + H2O ⇌ Isocitrate  (cytosol)
   Genes: unknown gene and g.240096.CDS.276

4. Isocitrate Dehydrogenase (NADP) (ICDHy), EC 1.1.1.42
   Isocitrate + NADP+ → 2-Oxoglutarate + CO2 + NADPH  (cytosol)

5. 2-oxoglutarate synthase (rev) (OOR2r), EC 1.2.7.3
   CO2 + Reduced ferredoxin + Succinyl-CoA ⇌ 2-Oxoglutarate + CoA + Oxidized ferredoxin + H+  (cytosol)
   Genes: g.240096.CDS.2084 or g.240096.CDS.2469

6. Isocitrate lyase (ICL), EC 4.1.3.1
   Isocitrate → glyoxylate + Succinate  (cytosol)
   Genes: g.240096.CDS.5416

7. succinate dehydrogenase (SUCD1), EC 1.3.5.2
   FAD + Succinate ⇌ FADH2 + Fumarate  (cytosol)
   Genes: g.240096.CDS.1875 and g.240096.CDS.955 and g.240096.CDS.1007

8. fumarate reductase (FRD2), EC 1.3.99.1
   Fumarate + Menaquinol 8 → Menaquinone 8 + Succinate  (cytosol)
   Genes: g.240096.CDS.955 or (unknown gene and g.240096.CDS.1875 and unknown genes or (g.240096.CDS.955 and g.240096.CDS.1007)

9. Malate dehydrogenase (menaquinone 8 as acceptor) (MDH3), EC 1.1.5.4
   L-malate + Menaquinone 8 → Menaquinol 8 + Oxaloacetate  (cytosol)
   Genes: g.240096.CDS.996

10. citrate synthase (CS), EC 2.3.3.1, 2.3.3.16, 2.3.3.3
   Acetyl-CoA + H2O + Oxaloacetate → Citrate + CoA + H+  (cytosol)

11. Oxaloacetate synthase, reversible (OAASr), EC 2.3.3.1, 2.3.3.3, 4.1.3.7
   Citrate + CoA + H+ ⇌ Acetyl-CoA + H2O + Oxaloacetate  (cytosol)
   Genes: (g.240096.CDS.2275 or g.240096.CDS.3065) or (g.240096.CDS.1792 or g.240096.CDS.570)

12. Malate Dehydrogenase (MDH), EC 1.1.1.299, 1.1.1.37
   L-malate + NAD+ ⇌ H+ + NADH + Oxaloacetate  (cytosol)
   Genes: (g.240096.CDS.1121 or g.240096.CDS.4358 or g.240096.CDS.3342) or (g.240096.CDS.4358 or g.240096.CDS.3342 or g.240096.CDS.1121)

13. ITP oxaloacetate carboxy lyase adding ITP phosphoenolpyruvate forming, irreversible (OAACLi)
   ITP(3-) + Oxaloacetate → CO2 + IDP(3-) + Phosphoenolpyruvate  (cytosol)
   Genes: g.240096.CDS.1097

14. phosphoenolpyruvate carboxykinase (PPCKr), EC 4.1.1.49
   ATP + Oxaloacetate ⇌ ADP + CO2 + Phosphoenolpyruvate  (cytosol)
   Genes: g.240096.CDS.1646

15. succinate dehydrogenase (irreversible) (SUCDi), EC 1.3.5.2
   Ubiquinone-8 + Succinate → Fumarate + Ubiquinol-8  (cytosol)
   Genes: g.240096.CDS.955 or unknown genes and g.240096.CDS.1875 and unknown genes or (g.240096.CDS.1007 and g.240096.CDS.955)

16. fumarate reductase (FRD3), EC 1.3.99.1
   2-Demethylmenaquinol 8 + Fumarate → 2-Demethylmenaquinone 8 + Succinate  (cytosol)
   Genes: g.240096.CDS.955 or (unknown gene and g.240096.CDS.1875 and unknown genes or (g.240096.CDS.1007 and g.240096.CDS.955)

17. succinyl-CoA synthetase (ADP-forming) (SUCOAS), EC 6.2.1.5
   ATP + CoA + Succinate ⇌ ADP + phosphate + Succinyl-CoA  (cytosol)
   Genes: g.240096.CDS.3677 and g.240096.CDS.3615

18. fumarate reductase (FRD7), EC 1.3.99.1
   Fumarate + Ubiquinol-8 → Ubiquinone-8 + Succinate  (cytosol)

19. Fumarase (FUM), EC 4.2.1.2
   Fumarate + H2O ⇌ L-malate  (cytosol)
   Genes: g.240096.CDS.5394 or g.240096.CDS.4856

20. (S)-Malate:FAD oxidoreductase, irreversible (MALFADOi)
   FAD + L-malate → FADH2 + Oxaloacetate  (cytosol)
   Genes: g.240096.CDS.996

21. Malate dehydrogenase (ubiquinone 8 as acceptor) (MDH2), EC 1.1.5.4
   L-malate + Ubiquinone-8 → Oxaloacetate + Ubiquinol-8  (cytosol)
   Genes: g.240096.CDS.996

Genes: g.240096.CDS.276, g.240096.CDS.955, g.240096.CDS.1875, g.240096.CDS.1007, g.240096.CDS.5394, g.240096.CDS.4856, g.240096.CDS.5416, g.240096.CDS.996, g.240096.CDS.1121, g.240096.CDS.4358, g.240096.CDS.3342, g.240096.CDS.1097, g.240096.CDS.2275, g.240096.CDS.3065, g.240096.CDS.1792, g.240096.CDS.570, g.240096.CDS.2084, g.240096.CDS.2469, g.240096.CDS.1646, g.240096.CDS.3677, g.240096.CDS.3615